Draft network from reut st, a genome-scale metabolic model of Ralstonia pseudosolanacearum GMI1000: subsystems with one or two reactions
The model file names no subsystems; reactions are grouped by the subsystem or pathway that their identifiers have in BiGG, VMH, KEGG or MetaCyc, so a group may be only a fragment of its pathway.

Unassigned
1. catalase (CAT), EC 1.11.1.6
   2 H2O2 -> 2 H2O + Oxygen  (cytosol)
   Genes: NOGPR

Nucleotide Salvage Pathway
1. adentylate kinase (ITP) (ADK4), EC 2.7.4.3
   AMP + H + ITP <-> ADP + IDP  (cytosol)
   Genes: RSc2533
2. adentylate kinase (GTP) (ADK3), EC 2.7.4.3
   AMP + GTP + H <-> ADP + GDP  (cytosol)
   Genes: RSc2533

Biomass and maintenance functions
1. ATP maintenance requirement (ATPM), EC 3.6.1.15, 3.6.1.3, 3.6.1.5
   H2O + ATP -> Phosphate + H + ADP  (cytosol)
   Genes: NOGPR

One carbon pool by Folate
1. aminomethyltransfer ase (FOMETR), EC 2.1.2.10
   H2O + 5 10 Methenyltetrahydrofolate -> 5_Formyltetrahydrofolate + H  (cytosol)
   Genes: (RSc3293) or (RSc1782)
2. 5-formyltetrahydrofolate cyclo-ligase (FTHFCL), EC 6.3.3.2
   ATP + 5_Formyltetrahydrofolate -> 5 10 Methenyltetrahydrofolate + Phosphate + ADP  (cytosol)
   Genes: RSc0089

D-glutamate metabolism
1. glutaminase (IR03724), EC 3.5.1.38
   D_Glutamine + H2O -> Ammonium + D_Glutamate  (cytosol)
   Genes: (RSc1306) or (no_ortholog)

D-alanine metabolism
1. D-alanine transaminase (ALATA_D), EC 2.6.1.21
   2_Oxoglutarate + D_Alanine <-> Pyruvate + D_Glutamate  (cytosol)
   Genes: RSp0714
2. D-alanine-D-alanine ligase (ALAALAr), EC 6.3.2.4
   ATP + 2 D_Alanine <-> Phosphate + D Alanyl D alanine + H + ADP  (cytosol)
   Genes: RSc2842

Ethylbenzene degradation
1. benzoyl acetyl-CoA thiolase (BZACCOAT1), EC 2.3.1.-
   Coenzyme_A + Benzoyl acetyl CoA -> Benzoyl_CoA + Acetyl_CoA  (cytosol)
   Genes: (RSc1774) or (RSp0635) or (RSp0397) or (RSc2565) or (RSp1007) or (RSp1012) or (RSc0431) or (RSp0139) or (no_ortholog) or (RSc1564) or (RSp0265) or (RSc3098)

Lipopolysaccharide Biosynthesis / Recycling
1. Lipopolysaccharide biosynthesis (LPS_2)
   0.42 CMP 3 deoxy D manno octulosonate + 0.28 UDP_glucose + 0.14 Di_3_deoxy_D_manno_octulosonyl__lipid A + 0.28 CDP_ethanolamine + 0.42 ADP L glycero D manno heptose -> lipopolisaccharide Ralstonia eutropha specific + 0.42 CMP + 0.28 UDP + 0.42 ADP + 0.28 CDP  (cytosol)
   Genes: NOGPR

Ubiquinone
1. NADH dehydrogenase (NADHDH), EC 1.6.5.3
   2 H + Ubiquinone -> Ubiquinol  (cytosol)
   Genes: (RSc2051) or (RSc2052) or (RSc2053) or (RSc2062) or (RSc2054) or (RSc2060) or (RSc2061) or (RSc2050) or (RSc0087) or (RSc2049) or (RSc2059) or (RSc2058) or (RSc2057) or (RSc2056) or (RSc2055)

Transport, Inner Membrane
1. L-ascorbate transport via PEP:Pyr PTS (periplasm) (ASCBpts), EC 2.7.1.69
   L_Ascorbate [extracellular space] + Phosphoenolpyruvate [cytosol] -> Pyruvate [cytosol] + H [cytosol] + L Ascorbate 6 phosphate [cytosol]
   Genes: RSc0346

Inositol metabolism
1. malonate-semialdehyde dehydrogenase (acetylating) (MMSAD3), EC 1.2.1.27
   NAD+ + 3_Oxopropanoate + Coenzyme_A -> CO2 + Acetyl_CoA + Nicotinamide adenine dinucleotide reduced  (cytosol)
   Genes: (RSp1055) or (RSp0650) or (no_ortholog)

Purine and Pyrimidine Biosynthesis
1. GAR transformylase-T (GART), EC 2.1.2.-
   5'_Phosphoribosylglycinamide + Formate + ATP -> H + Phosphate + ADP + N2_Formyl_N1__5_phospho_Dribosyl_ glycinamide  (cytosol)
   Genes: NOGPR
2. phosphoribosylamino imidazole carboxylase (PRAIZC2)
   1 5 Phospho D ribosyl 5 amino 4 imidazolecarboxylate <-> 1 5 Phospho D ribosyl 5 amino 4 imidazolecarboxylate  (cytosol)
   Genes: NOGPR

Methane Metabolism
1. formaldehyde dehydrogenase (FALDH2), EC 1.1.1.284
   NAD+ + S Hydroxymethyl glutathione <-> Nicotinamide adenine dinucleotide reduced + S_Formylglutathione + H  (cytosol)
   Genes: RSc0605

Calvin-Benson-Bassham cycle
1. CBBCYC
   3 CO2 + 9 ATP + 5 H2O + 6 Nicotinamide adenine dinucleotide phosphate _reduced -> 6 NADP+ + 3 H + 9 ADP + 8 Phosphate + D Glyceraldehyde 3 phosphate  (cytosol)
   Genes: NOGPR

Inositol Phosphate Metabolism
1. myo-inositol 1-phosphatase (MI1PP), EC 3.1.3.25
   Inositol 1 phosphate + H2O -> myo_Inositol + Phosphate  (cytosol)
   Genes: RSc1160

C5-Branched Dibasic acid metabolism
1. succinyl-CoA synthetase (SUCCS), EC 6.2.1.5
   ATP + Coenzyme_A + Itaconate <-> Phosphate + ADP + Itaconyl_CoA  (cytosol)
   Genes: (RSc0554) or (RSc0555)

Transport, Outer Membrane
1. ATPase (isomaltose) (IMLTAP), EC 3.6.1.-
   ATP [cytosol] + Isomaltose [extracellular space] + H2O [cytosol] -> H [cytosol] + Isomaltose [cytosol] + ADP [cytosol] + Phosphate [cytosol]
   Genes: (RSp0228) or (RSc3326) or (no_ortholog)

Fatty acid metabolism
1. enoyl-CoA hydratase (ECOAH1), EC 4.2.1.17
   S 3 Hydroxybutanoyl CoA <-> H2O + Crotonoyl_CoA  (cytosol)
   Genes: (RSc0474) or (RSc2014) or (RSc0476) or (RSc2873) or (RSc0304) or (RSp0647) or (RSc0267) or (no_ortholog)

unclear reaction
1. unclear reaction (MISRXN)
   Pyruvate + D Glyceraldehyde 3 phosphate -> 5 2 Hydroxyethyl 4 methylthiazole  (cytosol)
   Genes: NOGPR

1,2-Dichloroethane degradation
1. aldehyde dehydrogenase (NAD+) (ALHD15), EC 1.2.1.3
   H2O + NAD+ + Chloroacetaldehyde -> 2 H + Nicotinamide adenine dinucleotide reduced + Chloroacetic acid  (cytosol)
   Genes: (RSp0226) or (RSp0827) or (RSc2350) or (RSc3128) or (no_ortholog)

1- and 2-Methylnaphthalenedegradation
1. alcohol dehydrogenase (ACLDn), EC 1.1.1.1
   1_Hydroxymethylnaphthalene + NAD+ -> Nicotinamide adenine dinucleotide reduced + 1_Naphthaldehyde + H  (cytosol)
   Genes: (RSc2891) or (RSc0194) or (RSc1505) or (no_ortholog)